One subsystem of Path2Models BMID000000140534, a genome-scale metabolic model of Bacillus selenitireducens (strain ATCC 700615 / DSM 15326 / MLS10): 6 reactions and 5 genes.
The model assigns no subsystems; reactions are grouped by the KEGG pathway of their KEGG reaction, so a group may be only a fragment of its pathway. Arrows are two-way because the pipeline did not curate directions.

- glycerone phosphate ⇌ D-glyceraldehyde 3-phosphate in the intracellular. D-glyceraldehyde-3-phosphate aldose-ketose-isomerase (EC 5.3.1.1), encoded by Bsel_1115 or MetaCyc_GHLG_1157_MONOMER.
- H2O + 1D-myo-inositol 4-phosphate(2-) ⇌ myo-inositol + phosphate in the intracellular. 1D-myo-Inositol 4-phosphate phosphohydrolase (EC 3.1.3.25), encoded by Bsel_1614.
- H2O + 1D-myo-inositol 3-phosphate(2-) ⇌ myo-inositol + phosphate in the intracellular. 1D-myo-Inositol 3-phosphate phosphohydrolase (EC 3.1.3.25), encoded by Bsel_1614 or MetaCyc_GHLG_1678_MONOMER.
- H2O + 1D-myo-inositol 1-phosphate(2-) ⇌ myo-inositol + phosphate in the intracellular. 1D-myo-Inositol 1-phosphate phosphohydrolase (EC 3.1.3.25), encoded by Bsel_1614 or MetaCyc_GHLG_1678_MONOMER.
- beta-D-glucose 6-phosphate(2-) ⇌ 1D-myo-inositol 3-phosphate(2-) in the intracellular. 1D-myo-inositol-3-phosphate lyase (isomerizing) (EC 5.5.1.4), no gene assigned.
- 3-oxopropanoate + glycerone phosphate ⇌ 6-phosphonato-5-dehydro-2-deoxy-D-gluconate(3-) in the intracellular. 2-Deoxy-5-keto-D-gluconic acid 6-phosphate Dihydroxyacetone phosphate-lyase (EC 4.1.2.13, 4.1.2.29), encoded by MetaCyc_GHLG_3270_MONOMER.

Genes: Bsel_1115, MetaCyc_GHLG_1157_MONOMER, Bsel_1614, MetaCyc_GHLG_1678_MONOMER, MetaCyc_GHLG_3270_MONOMER

Subsystem: Inositol phosphate metabolism